# Metabolic pathways - Pseudomonas amygdali (part 8 of 9)
KEGG pathway pamg01100
Organism: Pseudomonas amygdali (Prokaryotes > Bacteria > other Gammaproteobacteria > Pseudomonas)
The steps and any description are KEGG's general ones. This genome's genes are matched to them by orthology.

Further reactions:
  UDP-N-acetylmuramoyl-L-alanyl-gamma-D-glutamyl-meso-2,6-diaminopimelate <=> UDP-N-acetylmuramoyl-L-alanyl-D-glutamyl-6-carboxy-L-lysyl-D-alanyl-D-alanine. ATP + UDP-N-acetylmuramoyl-L-alanyl-gamma-D-glutamyl-meso-2,6-diaminopimelate + D-Alanyl-D-alanine <=> ADP + Orthophosphate + UDP-N-acetylmuramoyl-L-alanyl-D-glutamyl-6-carboxy-L-lysyl-D-alanyl-D-alanine (R04617, EC 6.3.2.10). Catalysed by UDP-N-acetylmuramoyl-tripeptide--D-alanyl-D-alanine ligase: BKM19_024195.
  UDP-N-acetylmuramoyl-L-alanyl-D-glutamyl-6-carboxy-L-lysyl-D-alanyl-D-alanine <=> Undecaprenyl-diphospho-N-acetylmuramoyl-L-alanyl-D-glutamyl-meso-2,6-diaminopimeloyl-D-alanyl-D-alanine. UDP-N-acetylmuramoyl-L-alanyl-D-glutamyl-6-carboxy-L-lysyl-D-alanyl-D-alanine + di-trans,poly-cis-Undecaprenyl phosphate <=> UMP + Undecaprenyl-diphospho-N-acetylmuramoyl-L-alanyl-D-glutamyl-meso-2,6-diaminopimeloyl-D-alanyl-D-alanine (R05630, EC 2.7.8.13). Catalysed by phospho-N-acetylmuramoyl-pentapeptide-transferase: BKM19_024190.
  Undecaprenyl-diphospho-N-acetylmuramoyl-L-alanyl-D-glutamyl-meso-2,6-diaminopimeloyl-D-alanyl-D-alanine <=> Undecaprenyl-diphospho-N-acetylmuramoyl-(N-acetylglucosamine)-L-alanyl-D-glutamyl-meso-2,6-diaminopimeloyl-D-alanyl-D-alanine. Undecaprenyl-diphospho-N-acetylmuramoyl-L-alanyl-D-glutamyl-meso-2,6-diaminopimeloyl-D-alanyl-D-alanine + UDP-N-acetyl-alpha-D-glucosamine <=> Undecaprenyl-diphospho-N-acetylmuramoyl-(N-acetylglucosamine)-L-alanyl-D-glutamyl-meso-2,6-diaminopimeloyl-D-alanyl-D-alanine + UDP (R05032, EC 2.4.1.227). Catalysed by UDP-N-acetylglucosamine--N-acetylmuramyl-(pentapeptide) pyrophosphoryl-undecaprenol N-acetylglucosamine transferase: murG (BKM19_024175).
  UDP-glucose <=> D-Glucose 1-phosphate. UDP-glucose + H2O <=> UMP + D-Glucose 1-phosphate (R00287, EC 3.6.1.9). Catalysed by nucleoside triphosphate diphosphatase: BKM19_022030.
  Sucrose <=> D-Glucose + D-Fructose. Sucrose + H2O <=> D-Fructose + D-Glucose (R00801, EC 3.2.1.26). Catalysed by beta-fructofuranosidase: BKM19_029580.
  D-Glucose <=> Sucrose. D-Glucose + Levan <=> Sucrose + Levan (R05140, EC 2.4.1.10). Catalysed by levansucrase: BKM19_005625, BKM19_020905.
  UDP-glucose <=> Cellulose. UDP-glucose + Cellulose <=> UDP + Cellulose (R02889, EC 2.4.1.12). Catalysed by cellulose synthase (UDP-forming): BKM19_006980.
  Cellobiose <=> D-Glucose. Cellobiose + H2O <=> 2 D-Glucose (R00306, EC 3.2.1.21). Catalysed by beta-glucosidase: BKM19_011165, BKM19_023650.
  Cellodextrin <=> Cellobiose. Cellodextrin + (n-2) H2O <=> (n-2) D-Glucose + Cellobiose (R02887, EC 3.2.1.21). Catalysed by beta-glucosidase: BKM19_011165, BKM19_023650.
  beta-D-Glucoside <=> D-Glucose. beta-D-Glucoside + H2O <=> D-Glucose + ROH (R03527, EC 3.2.1.21). Catalysed by beta-glucosidase: BKM19_011165, BKM19_023650.
  D-Glucuronolactone <=> D-Glucarate. D-Glucuronolactone + NAD+ + 2 H2O <=> D-Glucarate + NADH + H+ (R02957, EC 1.2.1.3). Catalysed by aldehyde dehydrogenase (NAD+): BKM19_019925, BKM19_020665.
  D-Glucarate <=> 5-Dehydro-4-deoxy-D-glucarate. D-Glucarate <=> 5-Dehydro-4-deoxy-D-glucarate + H2O (R02752, EC 4.2.1.40). Catalysed by glucarate dehydratase: BKM19_016275, gudD (BKM19_018305).
  5-Dehydro-4-deoxy-D-glucarate <=> 2,5-Dioxopentanoate. 5-Dehydro-4-deoxy-D-glucarate <=> 2,5-Dioxopentanoate + H2O + CO2 (R02279, EC 4.2.1.41). Catalysed by 5-dehydro-4-deoxyglucarate dehydratase: kdgD (BKM19_024955).
  D-Glucarate <=> 2-Dehydro-3-deoxy-D-glucarate. D-Glucarate <=> 2-Dehydro-3-deoxy-D-glucarate + H2O (R08056, EC 4.2.1.40). Catalysed by glucarate dehydratase: BKM19_016275, gudD.
  L-Arabinonate <=> 2-Dehydro-3-deoxy-L-arabinonate. L-Arabinonate <=> 2-Dehydro-3-deoxy-L-arabinonate + H2O (R02522, EC 4.2.1.25). Catalysed by L-arabonate dehydrase: BKM19_021345.
  O-Succinyl-L-homoserine <=> L-Homocysteine. O-Succinyl-L-homoserine + Hydrogen sulfide <=> L-Homocysteine + Succinate (R01288, EC 2.5.1.-). Catalysed by O-succinylhomoserine sulfhydrylase: BKM19_010830.
  Indole-3-acetaldehyde <=> Indole-3-acetate. Indole-3-acetaldehyde + NAD+ + H2O <=> Indole-3-acetate + NADH + H+ (R02678, EC 1.2.1.3). Catalysed by aldehyde dehydrogenase (NAD+): BKM19_019925, BKM19_020665.
  (Indol-3-yl)acetamide <=> Indole-3-acetate. (Indol-3-yl)acetamide + H2O <=> Indole-3-acetate + Ammonia (R03096, EC 3.5.1.4). Catalysed by amidase: BKM19_003625, BKM19_013840, BKM19_014140.
  4-Hydroxybenzoyl-CoA <=> 4-Hydroxybenzoate. 4-Hydroxybenzoyl-CoA + H2O <=> 4-Hydroxybenzoate + CoA (R01301, EC 3.1.2.23). Catalysed by 4-hydroxybenzoyl-CoA thioesterase: ybgC (BKM19_010095).
  3-Hydroxyanthranilate <=> Cinnavalininate. 2 3-Hydroxyanthranilate + 4 Oxygen <=> Cinnavalininate + 2 Superoxide + 2 Hydrogen peroxide + 2 H+ (R02670, EC 1.11.1.21, 1.11.1.6). Catalysed by catalase: BKM19_002915, BKM19_019585, BKM19_026335; catalase-peroxidase: katG.
  Nicotinate D-ribonucleotide <=> Nicotinate. Nicotinate D-ribonucleotide + Diphosphate + ADP + Orthophosphate <=> Nicotinate + 5-Phospho-alpha-D-ribose 1-diphosphate + ATP + H2O + H+ (R01724, EC 6.3.4.21). Catalysed by nicotinate phosphoribosyltransferase: pncB (BKM19_004620).
  Nicotinate <=> Nicotinamide. Nicotinamide + H2O <=> Nicotinate + Ammonia (R01268, EC 3.5.1.19). Catalysed by nicotinamidase/pyrazinamidase: BKM19_018335.
  Nicotinate D-ribonucleotide <=> Deamino-NAD+. Deamino-NAD+ + H2O <=> AMP + Nicotinate D-ribonucleotide (R03004, EC 3.6.1.22, 3.6.1.9). Catalysed by NAD+ diphosphatase: BKM19_015265; nucleoside triphosphate diphosphatase: BKM19_022030.
  Nicotinate D-ribonucleotide <=> Nicotinate D-ribonucleoside. Nicotinate D-ribonucleotide + H2O <=> Nicotinate D-ribonucleoside + Orthophosphate (R03346, EC 3.1.3.5). Catalysed by 5'-nucleotidase: BKM19_013020; 5'/3'-nucleotidase: BKM19_009820.
  NAD+ <=> NADP+. ATP + NAD+ <=> ADP + NADP+ (R00104, EC 2.7.1.23). Catalysed by NAD+ kinase: BKM19_021435.
  NAD+ <=> NADP+. NADPH + NAD+ <=> NADP+ + NADH (R00112, EC 1.6.1.1). Catalysed by NAD(P) transhydrogenase: BKM19_011880.
  NAD+ <=> Nicotinamide. NAD+ + Histone N6-acetyl-L-lysine + H2O <=> Nicotinamide + Histone-L-lysine + O-Acetyl-ADP-ribose + H+ (R10633, EC 2.3.1.286). Catalysed by NAD-dependent protein deacetylase/lipoamidase: BKM19_021980.
  NAD+ <=> Nicotinamide. NAD+ + Protein N6-acetyl-L-lysine + H2O <=> Nicotinamide + Protein lysine + O-Acetyl-ADP-ribose + H+ (R10634, EC 2.3.1.286). Catalysed by NAD-dependent protein deacetylase/lipoamidase: BKM19_021980.
  NAD+ <=> NADP+. NADPH + NAD+ + H+ <=> NADP+ + NADH + H+ (R13176, EC 7.1.1.1). Catalysed by proton-translocating NAD(P)+ transhydrogenase subunit alpha: BKM19_029040, BKM19_029045; proton-translocating NAD(P)+ transhydrogenase subunit beta: BKM19_029050.
  dGDP <=> dGTP. dGTP + Pyruvate <=> dGDP + Phosphoenolpyruvate (R01858, EC 2.7.1.40). Catalysed by pyruvate kinase: pyk.
  dGDP <=> dGMP. ATP + dGMP <=> ADP + dGDP (R02090, EC 2.7.4.8). Catalysed by guanylate kinase: BKM19_002540.
  dCDP <=> dCMP. ATP + dCMP <=> ADP + dCDP (R01665, EC 2.7.4.25). Catalysed by CMP/dCMP kinase: BKM19_021750.
  GDP-mannose <=> GDP-D-mannuronate. GDP-mannose + H2O + 2 NAD+ <=> GDP-D-mannuronate + 2 NADH + 2 H+ (R00880, EC 1.1.1.132). Catalysed by GDP-mannose 6-dehydrogenase: BKM19_008085.
  GDP-D-mannuronate <=> (beta-D-Mannuronate)n. GDP-D-mannuronate + (beta-D-Mannuronate)n <=> (beta-D-Mannuronate)n + GDP (R08692, EC 2.4.1.33). Catalysed by mannuronan synthase: BKM19_008080; mannuronan synthase: BKM19_008075.
  (beta-D-Mannuronate)n <=> (Alginate)n (R08693, EC 5.1.3.37). Catalysed by mannuronan 5-epimerase: BKM19_008060.
  (Alginate)n <=> Oligouronide with 4-deoxy-alpha-L-erythro-hex-4-enopyranuronosyl group (R03706, EC 4.2.2.3). Catalysed by poly(beta-D-mannuronate) lyase: BKM19_008050.
  L-Alanine <=> D-Alanine (R00401, EC 5.1.1.1). Catalysed by alanine racemase: alr (BKM19_002695).
  4-Guanidinobutanamide <=> 4-Guanidinobutanoate. 4-Guanidinobutanamide + H2O <=> 4-Guanidinobutanoate + Ammonia (R03180, EC 3.5.1.4). Catalysed by amidase: BKM19_003625, BKM19_013840, BKM19_014140.
  4-Guanidinobutanal <=> 4-Guanidinobutanoate. 4-Guanidinobutanal + NAD+ + H2O <=> 4-Guanidinobutanoate + NADH + H+ (R03177, EC 1.2.1.54). Catalysed by 4-guanidinobutyraldehyde dehydrogenase / NAD-dependent aldehyde dehydrogenase: BKM19_002630.
  Indole <=> L-Tryptophan. L-Serine + Indole <=> L-Tryptophan + H2O (R00674, EC 4.2.1.20). Catalysed by tryptophan synthase alpha chain: BKM19_000715; tryptophan synthase beta chain: trpB.
  3-Dehydroshikimate <=> Shikimate. Shikimate + NAD+ <=> 3-Dehydroshikimate + NADH + H+ (R06847, EC 1.1.1.24). Catalysed by quinate/shikimate dehydrogenase (NAD+): BKM19_013400.
  Pyridoxal phosphate <=> Pyridoxamine phosphate. Pyridoxamine phosphate + H2O + Oxygen <=> Pyridoxal phosphate + Ammonia + Hydrogen peroxide (R00277, EC 1.4.3.5). Catalysed by pyridoxamine 5'-phosphate oxidase: pdxH.
  Pyridoxamine phosphate <=> Pyridoxamine. ATP + Pyridoxamine <=> ADP + Pyridoxamine phosphate (R02493, EC 2.7.1.35). Catalysed by pyridoxine kinase: BKM19_029325.
  D-Glucono-1,5-lactone <=> beta-D-Glucose. beta-D-Glucose + NAD+ <=> D-Glucono-1,5-lactone + NADH + H+ (R01520, EC 1.1.1.47). Catalysed by glucose 1-dehydrogenase: BKM19_014350.
  D-Glucono-1,5-lactone <=> beta-D-Glucose. beta-D-Glucose + NADP+ <=> D-Glucono-1,5-lactone + NADPH + H+ (R01521, EC 1.1.1.47). Catalysed by glucose 1-dehydrogenase: BKM19_014350.
  D-Glucono-1,5-lactone <=> D-Glucose. D-Glucose + Ubiquinone <=> D-Glucono-1,5-lactone + Ubiquinol (R06620, EC 1.1.5.2). Catalysed by quinoprotein glucose dehydrogenase: BKM19_015895, BKM19_023275.
  D-Gluconic acid <=> 6-Phospho-D-gluconate. ATP + D-Gluconic acid <=> ADP + 6-Phospho-D-gluconate (R01737, EC 2.7.1.12). Catalysed by gluconokinase: BKM19_019505.
  O-Phospho-L-serine <=> L-Cysteine. O-Phospho-L-serine + Hydrogen sulfide <=> L-Cysteine + Orthophosphate (R07274, EC 2.5.1.47). Catalysed by cysteine synthase: cysK.
  Tryptamine <=> Indole-3-acetaldehyde. Tryptamine + H2O + Oxygen <=> Indole-3-acetaldehyde + Ammonia + Hydrogen peroxide (R02173, EC 1.4.3.4). Catalysed by monoamine oxidase: BKM19_003850, BKM19_017210.
  Thymine <=> Thymidine. Thymidine + Orthophosphate <=> Thymine + 2-Deoxy-D-ribose 1-phosphate (R01570, EC 2.4.2.2). Catalysed by purine/pyrimidine-nucleoside phosphorylase: BKM19_011465.
  dTTP <=> dTMP. dTTP + H2O <=> dTMP + Diphosphate (R11323, EC 3.6.1.9, 3.6.1.-). Catalysed by nucleoside triphosphate diphosphatase: BKM19_022030; nucleoside triphosphate pyrophosphatase: BKM19_024505.
  dTMP <=> Thymine. dTMP + H2O <=> Thymine + 2-Deoxy-D-ribose 1-phosphate (R12956, EC 3.2.2.10). Catalysed by pyrimidine/purine-5'-nucleotide nucleosidase: BKM19_020490.
  Thymidine <=> dTMP. dTMP + H2O <=> Thymidine + Orthophosphate (R01569, EC 3.1.3.5). Catalysed by 5'-nucleotidase: BKM19_013020; 5'/3'-nucleotidase: BKM19_009820.
  7,8-Diaminononanoate <=> 8-Amino-7-(carboxyamino)nonanoate. 7,8-Diaminononanoate + CO2 <=> 8-Amino-7-(carboxyamino)nonanoate (R12933, EC 6.3.3.3). Catalysed by dethiobiotin synthetase: bioD.
  3-Hydroxypimeloyl-CoA <=> 3-Oxopimeloyl-CoA. 3-Hydroxypimeloyl-CoA + NAD+ <=> 3-Oxopimeloyl-CoA + NADH + H+ (R05305, EC 1.1.1.35). Catalysed by 3-hydroxyacyl-CoA dehydrogenase / enoyl-CoA hydratase / 3-hydroxybutyryl-CoA epimerase / enoyl-CoA isomerase: fadB.
  3-Oxopimeloyl-CoA <=> Glutaryl-CoA. 3-Oxopimeloyl-CoA + CoA <=> Glutaryl-CoA + Acetyl-CoA (R05586, EC 2.3.1.16). Catalysed by acetyl-CoA acyltransferase: fadA.
  Biotin <=> Biotinyl-5'-AMP. ATP + Biotin <=> Diphosphate + Biotinyl-5'-AMP (R01074, EC 6.3.4.15). Catalysed by BirA family transcriptional regulator, biotin operon repressor / biotin---[acetyl-CoA-carboxylase] ligase: BKM19_026570.
  Biotinyl-5'-AMP <=> Holo-[carboxylase]. Biotinyl-5'-AMP + Apo-[carboxylase] <=> AMP + Holo-[carboxylase] (R05145, EC 6.3.4.15). Catalysed by BirA family transcriptional regulator, biotin operon repressor / biotin---[acetyl-CoA-carboxylase] ligase: BKM19_026570.
  (S)-Allantoin <=> (R)(-)-Allantoin (R03925, EC 5.1.99.3). Catalysed by allantoin racemase: BKM19_020685.
  (S)-Ureidoglycolate <=> Urea. (S)-Ureidoglycolate <=> Glyoxylate + Urea (R00776, EC 4.3.2.3). Catalysed by ureidoglycolate lyase: BKM19_011320.
  Urea <=> Urea-1-carboxylate. ATP + Urea + HCO3- <=> ADP + Orthophosphate + Urea-1-carboxylate (R00774, EC 6.3.4.6). Catalysed by urea/guanidine carboxylase: BKM19_023535.
  Urea-1-carboxylate <=> CO2. Urea-1-carboxylate + H2O <=> 2 CO2 + 2 Ammonia (R00005, EC 3.5.1.54). Catalysed by allophanate hydrolase: atzF (BKM19_008735).
  Urea <=> HCO3-. Urea + 2 H2O <=> HCO3- + 2 Ammonia (R13420, EC 3.5.1.5). Catalysed by urease subunit alpha: ureC (BKM19_013780), ureC (BKM19_025965); urease subunit beta: BKM19_025960; urease subunit gamma: ureA (BKM19_025945); urease subunit gamma/beta: BKM19_013785.
  HCO3- <=> CO2. HCO3- + H+ <=> CO2 + H2O (R10092, EC 4.2.1.1). Catalysed by carbonic anhydrase: BKM19_002955, BKM19_006850.
  alpha-Maltose 1-phosphate <=> Amylose. alpha-Maltose 1-phosphate + Amylose(n) <=> Orthophosphate + Amylose(n+2) (R09994, EC 2.4.99.16). Catalysed by starch synthase (maltosyl-transferring): BKM19_015470.
  Starch <=> Dextrin. Starch <=> Dextrin + Maltose (R02112, EC 3.2.1.1). Catalysed by maltose alpha-D-glucosyltransferase / alpha-amylase: treS (BKM19_015475).
  Maltodextrin <=> Maltose. Maltodextrin + H2O <=> Maltose (R11262, EC 3.2.1.1). Catalysed by maltose alpha-D-glucosyltransferase / alpha-amylase: treS.
  Maltose <=> alpha,alpha-Trehalose (R01557, EC 5.4.99.16). Catalysed by maltose alpha-D-glucosyltransferase / alpha-amylase: treS.
  Maltose <=> D-Glucose. Amylose + n D-Glucose <=> n Maltose (R05196, EC 2.4.1.25). Catalysed by 4-alpha-glucanotransferase: malQ.
  S-Adenosyl-L-homocysteine <=> S-Inosyl-L-homocysteine. S-Adenosyl-L-homocysteine + H2O <=> S-Inosyl-L-homocysteine + Ammonia (R00193, EC 3.5.4.28). Catalysed by 5-methylthioadenosine/S-adenosylhomocysteine deaminase: BKM19_021780.
  Tetrahydrobiopterin <=> 4a-Hydroxytetrahydrobiopterin. L-Phenylalanine + Tetrahydrobiopterin + Oxygen <=> L-Tyrosine + 4a-Hydroxytetrahydrobiopterin (R07211, EC 1.14.16.1). Catalysed by phenylalanine-4-hydroxylase: BKM19_021125.
  4a-Hydroxytetrahydrobiopterin <=> Dihydrobiopterin. 4a-Hydroxytetrahydrobiopterin <=> Dihydrobiopterin + H2O (R04734, EC 4.2.1.96). Catalysed by 4a-hydroxytetrahydrobiopterin dehydratase: BKM19_021130.
  Tetrahydrobiopterin <=> 7,8-Dihydrobiopterin. Tetrahydrobiopterin + NADP+ <=> 7,8-Dihydrobiopterin + NADPH + H+ (R11765, EC 1.5.1.3). Catalysed by dihydrofolate reductase: BKM19_027490.
  O-Acetyl-L-serine <=> S-Sulfo-L-cysteine. O-Acetyl-L-serine + Thiosulfate <=> S-Sulfo-L-cysteine + Acetate (R03132, EC 2.5.1.144). Catalysed by S-sulfo-L-cysteine synthase (O-acetyl-L-serine-dependent): BKM19_022045.
  Naringenin <=> Naringenin 7-O-beta-D-glucoside. Naringenin 7-O-beta-D-glucoside + H2O <=> Naringenin + beta-D-Glucose (R13081, EC 3.2.1.21). Catalysed by beta-glucosidase: BKM19_011165, BKM19_023650.
  Tyramine <=> 4-Hydroxyphenylacetaldehyde. Tyramine + H2O + Oxygen <=> 4-Hydroxyphenylacetaldehyde + Ammonia + Hydrogen peroxide (R02382, EC 1.4.3.4). Catalysed by monoamine oxidase: BKM19_003850, BKM19_017210.
  (S)-4-Hydroxymandelonitrile <=> Dhurrin. Dhurrin + H2O <=> (S)-4-Hydroxymandelonitrile + beta-D-Glucose (R10035, EC 3.2.1.21). Catalysed by beta-glucosidase: BKM19_011165, BKM19_023650.
  Reduced FMN <=> FMN. Reduced FMN + NADP+ <=> FMN + NADPH + H+ (R05706, EC 1.5.1.38). Catalysed by FMN reductase: BKM19_018955.
  Reduced FMN <=> Dimethylbenzimidazole. Reduced FMN + Oxygen <=> Dimethylbenzimidazole + D-Erythrose 4-phosphate + H2O (R09083, EC 1.13.11.79). Catalysed by 5,6-dimethylbenzimidazole synthase: bluB (BKM19_021940).
  Reduced FMN <=> Prenylated FMNH2. Dimethylallyl phosphate + Reduced FMN <=> Prenylated FMNH2 + Orthophosphate (R11225, EC 2.5.1.129). Catalysed by flavin prenyltransferase: BKM19_004825.
  Formaldehyde <=> Formate. Formaldehyde + NAD+ + H2O <=> Formate + NADH + H+ (R00604, EC 1.2.1.46). Catalysed by glutathione-independent formaldehyde dehydrogenase: BKM19_015040, fdhA (BKM19_027395).
  S-(Hydroxymethyl)glutathione <=> S-Formylglutathione. S-(Hydroxymethyl)glutathione + NAD+ <=> S-Formylglutathione + NADH + H+ (R06983, EC 1.1.1.284). Catalysed by S-(hydroxymethyl)glutathione dehydrogenase / alcohol dehydrogenase: BKM19_009800.
  S-Formylglutathione <=> Formate. S-Formylglutathione + H2O <=> Formate + Glutathione (R00527, EC 3.1.2.12). Catalysed by S-formylglutathione hydrolase: fghA (BKM19_009805).
  Methylamine <=> N-Methyl-L-glutamate. Methylamine + L-Glutamate <=> Ammonia + N-Methyl-L-glutamate (R01586, EC 2.1.1.21). Catalysed by methylamine---glutamate N-methyltransferase subunit A: BKM19_014210; methylamine---glutamate N-methyltransferase subunit B: BKM19_014215; methylamine---glutamate N-methyltransferase subunit C: BKM19_014220.
  D-Galacturonate <=> D-Galactaro-1,5-lactone. D-Galacturonate + NAD+ <=> D-Galactaro-1,5-lactone + NADH + H+ (R10841, EC 1.1.1.203). Catalysed by uronate dehydrogenase: BKM19_007090.
  Molybdoenzyme molybdenum cofactor <=> Guanylyl molybdenum cofactor. Molybdoenzyme molybdenum cofactor + GTP <=> Guanylyl molybdenum cofactor + Diphosphate (R11581, EC 2.7.7.77). Catalysed by molybdenum cofactor guanylyltransferase: BKM19_013415.
  Molybdoenzyme molybdenum cofactor <=> Cytidylyl molybdenum cofactor. Molybdoenzyme molybdenum cofactor + CTP <=> Cytidylyl molybdenum cofactor + Diphosphate (R11582, EC 2.7.7.76). Catalysed by molybdenum cofactor cytidylyltransferase: BKM19_014950.
  Ureidoacrylate <=> Aminoacrylate. Ureidoacrylate + H2O <=> Aminoacrylate + Carbamate (R09980, EC 3.5.1.110). Catalysed by ureidoacrylate peracid hydrolase: rutB.
  Dopamine <=> 3,4-Dihydroxyphenylacetaldehyde. Dopamine + H2O + Oxygen <=> 3,4-Dihydroxyphenylacetaldehyde + Ammonia + Hydrogen peroxide (R04300, EC 1.4.3.4). Catalysed by monoamine oxidase: BKM19_003850, BKM19_017210.
  3-Methoxytyramine <=> 3-Methoxy-4-hydroxyphenylacetaldehyde. 3-Methoxytyramine + H2O + Oxygen <=> 3-Methoxy-4-hydroxyphenylacetaldehyde + Hydrogen peroxide + Ammonia (R04890, EC 1.4.3.4). Catalysed by monoamine oxidase: BKM19_003850, BKM19_017210.
  5-Oxoproline <=> L-Glutamate. ATP + 5-Oxoproline + 2 H2O <=> ADP + Orthophosphate + L-Glutamate (R00251, EC 3.5.2.9). Catalysed by 5-oxoprolinase (ATP-hydrolysing) subunit A: BKM19_004100, BKM19_016310, BKM19_016405; 5-oxoprolinase (ATP-hydrolysing) subunit B: BKM19_016325; 5-oxoprolinase (ATP-hydrolysing) subunit C: BKM19_016320.
  Propanoate <=> Propanoyl-CoA. ATP + Propanoate + CoA <=> AMP + Diphosphate + Propanoyl-CoA (R00925, EC 6.2.1.1). Catalysed by acetyl-CoA synthetase: acs.
  myo-Inositol 4-phosphate <=> myo-Inositol. myo-Inositol 4-phosphate + H2O <=> myo-Inositol + Orthophosphate (R01186, EC 3.1.3.25). Catalysed by myo-inositol-1(or 4)-monophosphatase: BKM19_009080, BKM19_026265.
  Glycerone <=> Glycerone phosphate. Phosphoenolpyruvate + Glycerone <=> Pyruvate + Glycerone phosphate (R01012, EC 2.7.1.121). Catalysed by phosphoenolpyruvate---glycerone phosphotransferase subunit DhaK: BKM19_015850; phosphoenolpyruvate---glycerone phosphotransferase subunit DhaL: dhaL (BKM19_015845).
  Agmatine <=> N-Carbamoylputrescine. Agmatine + H2O <=> N-Carbamoylputrescine + Ammonia (R01416, EC 3.5.3.12). Catalysed by agmatine deiminase: aguA (BKM19_028620).
  N-Carbamoylputrescine <=> Putrescine. N-Carbamoylputrescine + H2O <=> Putrescine + CO2 + Ammonia (R01152, EC 3.5.1.53). Catalysed by N-carbamoylputrescine amidase: aguB (BKM19_028625).
  4-Aminobutyraldehyde <=> 4-Aminobutanoate. 4-Aminobutyraldehyde + NADP+ + H2O <=> 4-Aminobutanoate + NADPH + H+ (R01986, EC 1.2.1.3). Catalysed by aldehyde dehydrogenase (NAD+): BKM19_019925, BKM19_020665.
  4-Aminobutyraldehyde <=> 4-Aminobutanoate. 4-Aminobutyraldehyde + NAD+ + H2O <=> 4-Aminobutanoate + NADH + H+ (R02549, EC 1.2.1.3, 1.2.1.-). Catalysed by aldehyde dehydrogenase (NAD+): BKM19_019925, BKM19_020665; 4-guanidinobutyraldehyde dehydrogenase / NAD-dependent aldehyde dehydrogenase: BKM19_002630.
  Putrescine <=> 4-Aminobutyraldehyde. Putrescine + Pyruvate <=> 4-Aminobutyraldehyde + L-Alanine (R08714, EC 2.6.1.113). Catalysed by putrescine---pyruvate transaminase: BKM19_028295.
  L-Noradrenaline <=> 3,4-Dihydroxymandelaldehyde. L-Noradrenaline + H2O + Oxygen <=> 3,4-Dihydroxymandelaldehyde + Ammonia + Hydrogen peroxide (R02532, EC 1.4.3.4). Catalysed by monoamine oxidase: BKM19_003850, BKM19_017210.
  3,4-Dihydroxymandelaldehyde <=> L-Adrenaline. L-Adrenaline + H2O + Oxygen <=> 3,4-Dihydroxymandelaldehyde + Methylamine + Hydrogen peroxide (R02919, EC 1.4.3.4). Catalysed by monoamine oxidase: BKM19_003850, BKM19_017210.
  L-Metanephrine <=> 3-Methoxy-4-hydroxyphenylglycolaldehyde. L-Metanephrine + H2O + Oxygen <=> 3-Methoxy-4-hydroxyphenylglycolaldehyde + Hydrogen peroxide + Methylamine (R04894, EC 1.4.3.4). Catalysed by monoamine oxidase: BKM19_003850, BKM19_017210.
  3,4-Dihydroxymandelaldehyde <=> 3,4-Dihydroxyphenylethyleneglycol. 3,4-Dihydroxyphenylethyleneglycol + NAD+ <=> 3,4-Dihydroxymandelaldehyde + NADH + H+ (R04880, EC 1.1.1.1). Catalysed by S-(hydroxymethyl)glutathione dehydrogenase / alcohol dehydrogenase: BKM19_009800.
  L-Normetanephrine <=> 3-Methoxy-4-hydroxyphenylglycolaldehyde. L-Normetanephrine + H2O + Oxygen <=> 3-Methoxy-4-hydroxyphenylglycolaldehyde + Ammonia + Hydrogen peroxide (R04893, EC 1.4.3.4). Catalysed by monoamine oxidase: BKM19_003850, BKM19_017210.
  Creatinine <=> N-Methylhydantoin. Creatinine + H2O <=> N-Methylhydantoin + Ammonia (R02922, EC 3.5.4.21). Catalysed by cytosine/creatinine deaminase: BKM19_022445.
  L-Glutamate 5-semialdehyde <=> L-Glutamate. L-Glutamate 5-semialdehyde + NAD+ + H2O <=> L-Glutamate + NADH + H+ (R00245, EC 1.2.1.88). Catalysed by RHH-type transcriptional regulator, proline utilization regulon repressor / proline dehydrogenase / delta 1-pyrroline-5-carboxylate dehydrogenase: putA.
  3'-Phosphoadenylyl sulfate <=> Adenylyl sulfate. 3'-Phosphoadenylyl sulfate + H2O <=> Adenylyl sulfate + Orthophosphate (R00508, EC 3.1.3.7). Catalysed by 3'(2'), 5'-bisphosphate nucleotidase: cysQ (BKM19_028660).
  Galactitol <=> D-Tagatose. Galactitol + NAD+ <=> D-Tagatose + NADH + H+ (R02928, EC 1.1.1.16). Catalysed by galactitol 2-dehydrogenase / sorbitol dehydrogenase: BKM19_027915.
  D-Galactose <=> D-Galactono-1,4-lactone. D-Galactose + NAD+ <=> D-Galactono-1,4-lactone + NADH + H+ (R01094, EC 1.1.1.48). Catalysed by D-galactose 1-dehydrogenase: BKM19_025415.
  D-Galactose <=> D-Galactono-1,4-lactone. D-Galactose + NADP+ <=> D-Galactono-1,4-lactone + NADPH + H+ (R01097, EC 1.1.1.48). Catalysed by D-galactose 1-dehydrogenase: BKM19_025415.
  UDP-L-arabinose <=> UDP-L-arabinofuranose (R09009, EC 5.4.99.9). Catalysed by UDP-galactopyranose mutase: glf.
  Raffinose <=> Melibiose. Raffinose + H2O <=> Melibiose + D-Fructose (R02410, EC 3.2.1.26). Catalysed by beta-fructofuranosidase: BKM19_029580.
  Stachyose <=> D-Gal alpha 1->6D-Gal alpha 1->6D-Glucose. Stachyose + H2O <=> D-Gal alpha 1->6D-Gal alpha 1->6D-Glucose + D-Fructose (R03635, EC 3.2.1.26). Catalysed by beta-fructofuranosidase: BKM19_029580.
  sn-Glycerol 3-phosphate <=> Glycerone phosphate. sn-Glycerol 3-phosphate + NAD+ <=> Glycerone phosphate + NADH + H+ (R00842, EC 1.1.1.94). Catalysed by glycerol-3-phosphate dehydrogenase (NAD(P)+): BKM19_012735.
  sn-Glycerol 3-phosphate <=> Glycerone phosphate. sn-Glycerol 3-phosphate + NADP+ <=> Glycerone phosphate + NADPH + H+ (R00844, EC 1.1.1.94). Catalysed by glycerol-3-phosphate dehydrogenase (NAD(P)+): BKM19_012735.
  sn-Glycerol 3-phosphate <=> Glycerol. ATP + Glycerol <=> ADP + sn-Glycerol 3-phosphate (R00847, EC 2.7.1.30). Catalysed by glycerol kinase: BKM19_013750, glpK (BKM19_023130).
  sn-Glycerol 3-phosphate <=> Glycerone phosphate. sn-Glycerol 3-phosphate + FAD <=> Glycerone phosphate + FADH2 (R00848, EC 1.1.5.3). Catalysed by glycerol-3-phosphate dehydrogenase: BKM19_023145.
  sn-Glycerol 3-phosphate <=> 1-Acyl-sn-glycerol 3-phosphate. Acyl phosphate + sn-Glycerol 3-phosphate <=> 1-Acyl-sn-glycerol 3-phosphate + Orthophosphate (R12241, EC 2.3.1.275). Catalysed by acyl phosphate:glycerol-3-phosphate acyltransferase: BKM19_026975.
  1,2-Diacyl-sn-glycerol <=> Phosphatidate. ATP + 1,2-Diacyl-sn-glycerol <=> ADP + Phosphatidate (R02240, EC 2.7.1.107). Catalysed by diacylglycerol kinase (ATP): BKM19_009930.
  3-(Methylthio)propanoate <=> 1,2-Dihydroxy-5-(methylthio)pent-1-en-3-one. 1,2-Dihydroxy-5-(methylthio)pent-1-en-3-one + Oxygen <=> 3-(Methylthio)propanoate + Formate + CO (R07363, EC 1.13.11.53). Catalysed by 1,2-dihydroxy-3-keto-5-methylthiopentene dioxygenase: BKM19_011590.
  1-Aminocyclopropane-1-carboxylate <=> 2-Oxobutanoate. 1-Aminocyclopropane-1-carboxylate + H2O <=> 2-Oxobutanoate + Ammonia (R00997, EC 3.5.99.7). Catalysed by 1-aminocyclopropane-1-carboxylate deaminase: BKM19_011295.
  Phytic acid <=> D-myo-Inositol 1,2,4,5,6-pentakisphosphate. Phytic acid + H2O <=> D-myo-Inositol 1,2,4,5,6-pentakisphosphate + Orthophosphate (R03371, EC 3.1.3.8). Catalysed by 3-phytase: BKM19_018085.
  Pectate <=> D-Galacturonate. Pectate + H2O <=> D-Galacturonate + Pectate (R01982, EC 3.2.1.15). Catalysed by polygalacturonase: BKM19_010170, BKM19_020815.
  Ethanolamine <=> Acetaldehyde. Ethanolamine <=> Acetaldehyde + Ammonia (R00749, EC 4.3.1.7). Catalysed by ethanolamine ammonia-lyase large subunit: BKM19_004795; ethanolamine ammonia-lyase small subunit: BKM19_004790.
  CDP-diacylglycerol <=> Phosphatidylglycerophosphate. CDP-diacylglycerol + sn-Glycerol 3-phosphate <=> CMP + Phosphatidylglycerophosphate (R01801, EC 2.7.8.5). Catalysed by CDP-diacylglycerol---glycerol-3-phosphate 3-phosphatidyltransferase: pgsA (BKM19_017290).
  Cardiolipin <=> Phosphatidylglycerol. 2 Phosphatidylglycerol <=> Cardiolipin + Glycerol (R07390, EC 2.7.8.-). Catalysed by cardiolipin synthase A/B: BKM19_023890, cls (BKM19_029370).
  Cardiolipin <=> Phosphatidylglycerol. Phosphatidylglycerol + Phosphatidylethanolamine <=> Cardiolipin + Ethanolamine (R11062, EC 2.7.8.-). Catalysed by cardiolipin synthase C: BKM19_002655.
  D-Glucose 6-phosphate <=> D-Glucose. ATP + D-Glucose <=> ADP + D-Glucose 6-phosphate (R00299, EC 2.7.1.2). Catalysed by glucokinase: BKM19_008405.
  D-Glucose 6-phosphate <=> D-Fructose 6-phosphate (R00771, EC 5.3.1.9). Catalysed by glucose-6-phosphate isomerase: BKM19_006650.
  Glutathione <=> Cys-Gly. Glutathione + H2O <=> Cys-Gly + L-Glutamate (R00494, EC 3.4.19.13). Catalysed by gamma-glutamyltranspeptidase / glutathione hydrolase: ggt (BKM19_005150).
  Cys-Gly <=> Glycine + L-Cysteine. Cys-Gly + H2O <=> L-Cysteine + Glycine (R00899, EC 3.4.11.1, 3.4.11.2). Catalysed by leucyl aminopeptidase: BKM19_008255; aminopeptidase N: BKM19_021410.
  Glutathione <=> (5-L-Glutamyl)-L-amino acid. Glutathione + L-Amino acid <=> Cys-Gly + (5-L-Glutamyl)-L-amino acid (R01262, EC 2.3.2.2). Catalysed by gamma-glutamyltranspeptidase / glutathione hydrolase: ggt.
  Glutathione <=> R-S-Glutathione. RX + Glutathione <=> Halide + R-S-Glutathione (R03522, EC 2.5.1.18). Catalysed by glutathione S-transferase: BKM19_008770, BKM19_010625, BKM19_011200, BKM19_011520, BKM19_024125, BKM19_025390.
  R-S-Glutathione <=> R-S-Cysteinylglycine. R-S-Glutathione + H2O <=> R-S-Cysteinylglycine + L-Glutamate (R03916, EC 2.3.2.2). Catalysed by gamma-glutamyltranspeptidase / glutathione hydrolase: ggt.
  R-S-Cysteinylglycine <=> S-Substituted L-cysteine. R-S-Cysteinylglycine + H2O <=> S-Substituted L-cysteine + Glycine (R04951, EC 3.4.11.1, 3.4.11.2). Catalysed by leucyl aminopeptidase: BKM19_008255; aminopeptidase N: BKM19_021410.
  Glutathione disulfide <=> Glutathione. 2 Glutathione + NADP+ <=> Glutathione disulfide + NADPH + H+ (R00115, EC 1.8.1.7). Catalysed by glutathione reductase (NADPH): BKM19_017520.
  Glutathione <=> 5-Oxoproline + Cys-Gly. Glutathione <=> Cys-Gly + 5-Oxoproline (R11861, EC 4.3.2.7). Catalysed by glutathione-specific gamma-glutamylcyclotransferase: BKM19_003040.
  Glutathione disulfide <=> Glutathione. Hydrogen peroxide + 2 Glutathione <=> Glutathione disulfide + 2 H2O (R00274, EC 1.11.1.9). Catalysed by glutathione peroxidase: BKM19_007760, BKM19_021585, BKM19_021895.
  L-Fuculose 1-phosphate <=> Glycerone phosphate. L-Fuculose 1-phosphate <=> Glycerone phosphate + (S)-Lactaldehyde (R02262, EC 4.1.2.17). Catalysed by L-fuculose-phosphate aldolase: BKM19_015940.
  Nitroalkane <=> Nitrite. Ethylnitronate + Oxygen + Reduced FMN <=> Acetaldehyde + Nitrite + FMN + H2O (R00025, EC 1.13.12.16). Catalysed by nitronate monooxygenase: BKM19_016590, BKM19_017945.
